Purine and Pyrimidine Biosynthesis;Pyrimidine metabolism in Plasmodium falciparum 3D7
Subsystem of pfal_PDHapi_KO (Chenmengpin/computational-biology), a genome-scale metabolic model of Plasmodium falciparum 3D7. It holds 11 reactions and 7 genes.

reaction | equation | compartment | EC | gene rule | PMID
CTPsynthase(glutamine) | ATP + L-Glutamine + H2O + UTP -> ADP + CTP + L-Glutamate + 2 H+ + Phosphate | cytosol | 6.3.4.2 | CTPS [PF3D7_1410200] | -
cytidylatekinase(CMP) | ATP + CMP <-> ADP + CDP | cytosol | 2.7.4.14, 2.7.4.25 | PF3D7_0111500 | -
cytidylatekinase(dCMP) | ATP + dCMP <-> ADP + dCDP | cytosol | 2.7.4.13, 2.7.4.14, 2.7.4.25 | PF3D7_0111500 | -
dihydroorotase | (S)-Dihydroorotate + H2O <-> N-Carbamoyl-L-aspartate + H+ | cytosol | 3.5.2.3 | PF3D7_1472900 | -
deoxyinosinekinase(dIMP:ATP) | ATP + dIMP <-> ADP + dIDP | cytosol | - | TMK [PF3D7_1251300] | -
dTMPkinase | ATP + dTMP <-> ADP + dTDP | cytosol | 2.7.4.12, 2.7.4.13, 2.7.4.9 | TMK [PF3D7_1251300] | -
dUTPdiphosphatase | dUTP + H2O -> dUMP + H+ + Diphosphate | cytosol | 3.6.1.-, 3.6.1.23, 3.6.1.9 | dUTPase [PF3D7_1127100] | -
uridylatekinase(dUMP) | ATP + dUMP <-> ADP + dUDP | cytosol | 2.7.4.13, 2.7.4.4, 2.7.4.9 | TMK [PF3D7_1251300] | -
orotidine-5-phosphatedecarboxylase | H+ + Orotidine5-phosphate -> CO2 + UMP | cytosol | 4.1.1.23 | OMPDC [PF3D7_1023200] or OPRT [PF3D7_0512700] | -
UMPkinase | ATP + UMP <-> ADP + UDP | cytosol | 2.7.4.14, 2.7.4.22, 2.7.4.4 | PF3D7_0111500 | -
orotatephosphoribosyltransferase | Orotidine5-phosphate + Diphosphate <-> Orotate + 5-Phospho-alpha-D-ribose1-diphosphate | cytosol | 2.4.2.10 | OPRT [PF3D7_0512700] or OMPDC [PF3D7_1023200] | -

Genes: CTPS, PF3D7_0111500, PF3D7_1472900, TMK, dUTPase, OMPDC, OPRT